4-methylphenyl adenosylcobamide biosynthesis from adenosylcobinamide-GDP in an organism or community that the file does not name
Subsystem of output (mishakula-group/BioEMMA_article), a genome-scale metabolic model of an organism or community that the file does not name. It holds 4 reactions and 2 genes.

- H2O + alpha-Ribazole 5'-phosphate => Phosphate + alpha-Ribazole in the cytosol. alpha-ribazole 5-phosphate phosphatase (EC 3.1.3.73), encoded by GJPNBCKF_03186. KEGG R04594; MetaNetX MNXR104116.
- alpha-Ribazole + Adenosylcobinamide-GDP <=> H+ + GMP + Calomide in the cytosol. Adenosylcobalamin 5'-phosphate synthase (EC 2.7.8.26), encoded by GJPNBCKF_00002. KEGG R05223; MetaNetX MNXR95469.
- Adenosylcobinamide-GDP + N1-(5-Phospho-alpha-D-ribosyl)-5-hydroxybenzimidazole => H+ + GMP + Coalpha-[alpha-(5-hydroxybenzimidazolyl)]-Cobeta-adenosylcobamide 5'-phosphate in the cytosol. adenosylcobinamide-GDP ribazoletransferase (EC 2.7.8.26), encoded by GJPNBCKF_00002.
- H2O + Coalpha-[alpha-(5-hydroxybenzimidazolyl)]-Cobeta-adenosylcobamide 5'-phosphate => Phosphate + Coalpha-[alpha-(5-hydroxybenzimidazolyl)]-Cobeta-adenosylcobamide in the cytosol. adenosylcobalamin/?-ribazole phosphatase (EC 3.1.3.73), encoded by GJPNBCKF_03186.

Genes: GJPNBCKF_03186, GJPNBCKF_00002